A KEGG organism pathway
Organism: Escherichia coli W (Prokaryotes > Bacteria > Enterobacteria > Escherichia)
Projected from a reference pathway through KEGG orthologs, so not all of it need apply to this organism.

[Reactions]
* 2,5-Dichloro-carboxymethylenebut-2-en-4-olide => 2,5-Dichloro-4-oxohex-2-enedioate. 2,5-Dichloro-carboxymethylenebut-2-en-4-olide + H2O <=> 2,5-Dichloro-4-oxohex-2-enedioate (R06835, EC 3.1.1.45). Catalysed by carboxymethylenebutenolidase: ysgA (ECW_m4132).
* cis-2-Chloro-4-carboxymethylenebut-2-en-1,4-olide => 2-Chloromaleylacetate. cis-2-Chloro-4-carboxymethylenebut-2-en-1,4-olide + H2O <=> 2-Chloromaleylacetate (R05511, EC 3.1.1.45). Catalysed by carboxymethylenebutenolidase: ysgA.
* trans-4-Carboxymethylenebut-2-en-4-olide => 2-Maleylacetate. trans-4-Carboxymethylenebut-2-en-4-olide + H2O <=> 2-Maleylacetate (R06838, EC 3.1.1.45). Catalysed by carboxymethylenebutenolidase: ysgA.
* cis-4-Carboxymethylenebut-2-en-4-olide => 2-Maleylacetate. cis-4-Carboxymethylenebut-2-en-4-olide + H2O <=> 2-Maleylacetate (R03893, EC 3.1.1.45). Catalysed by carboxymethylenebutenolidase: ysgA.
* Protoanemonin => cis-Acetylacrylate. Protoanemonin + H2O <=> cis-Acetylacrylate (R05510, EC 3.1.1.45). Catalysed by carboxymethylenebutenolidase: ysgA.
* 2,3,5-Trichlorodienelactone => 2,3,5-Trichloromaleylacetate. 2,3,5-Trichlorodienelactone + H2O <=> 2,3,5-Trichloromaleylacetate (R09136, EC 3.1.1.45). Catalysed by carboxymethylenebutenolidase: ysgA.

Name of this pathway: Chlorocyclohexane and chlorobenzene degradation - Escherichia coli W
KEGG pathway elw00361
Class: Metabolism > Xenobiotics biodegradation and metabolism
